One subsystem of temp_beforeGIMME (diCenzo-Lab/011_2023_Soybean_FBA), a genome-scale metabolic model of an organism or community that the file does not name: 10 reactions and 18 genes.
The model file names no subsystems; reactions are grouped by the subsystem or pathway that their identifiers have in BiGG, VMH, KEGG or MetaCyc, so a group may be only a fragment of its pathway.

reaction | equation | compartment | EC | gene rule | PMID
Bacteroid_G6PDHy | Bacteroid_g6p_B + Bacteroid_nadp ⇌ Bacteroid_6pgl + 2 Bacteroid_h + Bacteroid_nadph | cytosol | - | Bacteroid_blr6760 | -
Bacteroid_GTHOr | 2 Bacteroid_gthrd + Bacteroid_nadp ⇌ Bacteroid_gthox + Bacteroid_h + Bacteroid_nadph | cytosol | - | Bacteroid_blr3757 | -
Bacteroid_ORNDC | Bacteroid_h + Bacteroid_orn → Bacteroid_co2 + Bacteroid_ptrc | cytosol | - | Bacteroid_bll3177 or Bacteroid_blr7759 | -
Bacteroid_GND | Bacteroid_6pgc + Bacteroid_nadp ⇌ Bacteroid_co2 + Bacteroid_nadph + Bacteroid_ru5p__D | cytosol | - | Bacteroid_blr6759 | -
Bacteroid_ICDHyr | Bacteroid_icit + Bacteroid_nadp ⇌ Bacteroid_akg + Bacteroid_co2 + Bacteroid_nadph | cytosol | - | Bacteroid_blr5747 | -
Bacteroid_GGAP | Bacteroid_MNXM2 + Bacteroid_MNXM57 → Bacteroid_MNXM683 + Bacteroid_MNXM89557 | extracellular space | - | Bacteroid_blr7156 or Bacteroid_blr2404 or Bacteroid_blr0583 or Bacteroid_bll8231 or Bacteroid_bll2872 or Bacteroid_bll2229 | -
Bacteroid_AMPTASECG | Bacteroid_cgly + Bacteroid_h2o → Bacteroid_cys__L + Bacteroid_gly | cytosol | - | Bacteroid_bll1431 or Bacteroid_blr4108 | -
Bacteroid_GLUCYS | Bacteroid_atp + Bacteroid_cys__L + Bacteroid_glu__L → Bacteroid_adp + Bacteroid_glucys + Bacteroid_h + Bacteroid_pi | cytosol | - | Bacteroid_blr1164 | -
Bacteroid_GTHS | Bacteroid_atp + Bacteroid_glucys + Bacteroid_gly → Bacteroid_adp + Bacteroid_gthrd + Bacteroid_h + Bacteroid_pi | cytosol | - | Bacteroid_bll0668 | -
Bacteroid_GTHP | 2 Bacteroid_gthrd + Bacteroid_h2o2 → Bacteroid_gthox + 2 Bacteroid_h2o | cytosol | - | Bacteroid_bll4149 or Bacteroid_bll6732 | -

Genes: Bacteroid_bll1431, Bacteroid_blr4108, Bacteroid_blr6760, Bacteroid_blr7156, Bacteroid_blr2404, Bacteroid_blr0583, Bacteroid_bll8231, Bacteroid_bll2872, Bacteroid_bll2229, Bacteroid_blr1164, Bacteroid_blr6759, Bacteroid_blr3757, Bacteroid_bll4149, Bacteroid_bll6732, Bacteroid_bll0668, Bacteroid_blr5747, Bacteroid_bll3177, Bacteroid_blr7759

Subsystem: bja00480